agita_genomic (mishakula-group/Dechloromonas_agitata_GSM): guanosine deoxyribonucleotides de novo biosynthesis I
Organism: an organism or community that the file does not name
17 reactions and 3 genes.

1. ATP:2'-deoxy-5-hydroxymethylcytidine-5'-diphosphate phosphotransferase (rxn00107_c0), EC 2.7.4.6
   ATP-c0 + 2'-Deoxy-5-hydroxymethylcytidine-5'-diphosphate <=> ADP-c0 + 2'-Deoxy-5-hydroxymethylcytidine-5'-triphosphate  (cytosol)
   Genes: NZ_KI912532_1_2132336_2132755

2. ATP:UDP phosphotransferase (NDPK2), EC 2.7.4.6
   ATP-c0 + UDP-c0 <=> ADP-c0 + UTP-c0  (cytosol)
   Genes: NZ_KI912532_1_2132336_2132755

3. ATP:GDP phosphotransferase (ATGDm), EC 2.7.4.6
   ATP-c0 + GDP-c0 <=> ADP-c0 + GTP-c0  (cytosol)
   Genes: NZ_KI912532_1_2132336_2132755

4. ATP:nucleoside-diphosphate phosphotransferase (rxn00238_c0), EC 2.7.4.6
   ATP-c0 + NDP <=> ADP-c0 + NTP  (cytosol)
   Genes: NZ_KI912532_1_2132336_2132755

5. ATP:CDP phosphotransferase (NDPK3), EC 2.7.4.6
   ATP-c0 + CDP-c0 <=> ADP-c0 + CTP-c0  (cytosol)
   Genes: NZ_KI912532_1_2132336_2132755

6. ATP:IDP phosphotransferase (NDPK9), EC 2.7.4.6
   ATP-c0 + IDP-c0 <=> ADP-c0 + ITP-c0  (cytosol)
   Genes: NZ_KI912532_1_2132336_2132755

7. ATP:dADP phosphotransferase (NDPK8), EC 2.7.4.6
   ATP-c0 + dADP-c0 <=> ADP-c0 + dATP-c0  (cytosol)
   Genes: NZ_KI912532_1_2132336_2132755

8. ATP:dGDP phosphotransferase (ATDGDm), EC 2.7.4.6
   ATP-c0 + dGDP-c0 <=> ADP-c0 + dGTP-c0  (cytosol)
   Genes: NZ_KI912532_1_2132336_2132755

9. ATP:dTDP phosphotransferase (NDPK4), EC 2.7.4.6
   ATP-c0 + dTDP-c0 <=> ADP-c0 + TTP-c0  (cytosol)
   Genes: NZ_KI912532_1_2132336_2132755

10. ATP:dCDP phosphotransferase (NDPK7), EC 2.7.4.6
   ATP-c0 + dCDP-c0 <=> ADP-c0 + dCTP-c0  (cytosol)
   Genes: NZ_KI912532_1_2132336_2132755

11. ATP:dUDP phosphotransferase (NDPK6), EC 2.7.4.6
   ATP-c0 + dUDP-c0 <=> ADP-c0 + dUTP-c0  (cytosol)
   Genes: NZ_KI912532_1_2132336_2132755

12. ATP:dIDP phosphotransferase (NDPK10), EC 2.7.4.6
   ATP-c0 + dIDP-c0 <=> ADP-c0 + dITP-c0  (cytosol)
   Genes: NZ_KI912532_1_2132336_2132755

13. 2'-Deoxyadenosine 5'-diphosphate:oxidized-thioredoxin 2'-oxidoreductase (RNDR1), EC 1.17.4.1
   ADP-c0 + trdrd-c0 => H2O-c0 + dADP-c0 + trdox-c0  (cytosol)
   Genes: NZ_KI912532_1_3023472_3026126 and NZ_KI912532_1_3027192_3028181

14. 2'-Deoxyribonucleoside diphosphate:oxidized-thioredoxin 2'-oxidoreductase (rxn06641_c0), EC 1.17.4.1
   H2O-c0 + trdox-c0 + 2'-Deoxyribonucleoside diphosphate <=> trdrd-c0 + Ribonucleoside diphosphate  (cytosol)
   Genes: NZ_KI912532_1_3023472_3026126 and NZ_KI912532_1_3027192_3028181

15. 2'-Deoxyguanosine 5'-diphosphate:oxidized-thioredoxin 2'-oxidoreductase (RNDR2), EC 1.17.4.1
   GDP-c0 + trdrd-c0 => H2O-c0 + dGDP-c0 + trdox-c0  (cytosol)
   Genes: NZ_KI912532_1_3023472_3026126 and NZ_KI912532_1_3027192_3028181

16. 2'-Deoxyuridine 5'-diphosphate:oxidized-thioredoxin 2'-oxidoreductase (RNDR4), EC 1.17.4.1
   UDP-c0 + trdrd-c0 => H2O-c0 + dUDP-c0 + trdox-c0  (cytosol)
   Genes: NZ_KI912532_1_3023472_3026126 and NZ_KI912532_1_3027192_3028181

17. 2'-Deoxycytidine diphosphate:oxidized-thioredoxin 2'-oxidoreductase (RNDR3), EC 1.17.4.1
   CDP-c0 + trdrd-c0 => H2O-c0 + dCDP-c0 + trdox-c0  (cytosol)
   Genes: NZ_KI912532_1_3023472_3026126 and NZ_KI912532_1_3027192_3028181